Thiamine metabolism in Helicobacter pylori (strain J99 / ATCC 700824)
Subsystem of Path2Models BMID000000141479, a genome-scale metabolic model of Helicobacter pylori (strain J99 / ATCC 700824). It holds 9 reactions and 10 genes.
The model assigns no subsystems; reactions are grouped by the KEGG pathway of their KEGG reaction, so a group may be only a fragment of its pathway. Arrows are two-way because the pipeline did not curate directions.

- H2O + Thiamine <=> H(+) + 4-amino-5-hydroxymethyl-2-methylpyrimidine + 5-(2-hydroxyethyl)-4-methylthiazole in the intracellular. Thiamin hydrolase (EC 3.5.99.2), encoded by jhp1207.
- H(+) + ADP + 4-amino-2-methyl-5-phosphonatomethylpyrimidine(2-) <=> ATP + 4-amino-5-hydroxymethyl-2-methylpyrimidine in the intracellular. ATP:4-amino-5-hydroxymethyl-2-methylpyrimidine 5-phosphotransferase (EC 2.7.1.49), encoded by jhp0782 or MetaCyc_GJB9_795_MONOMER.
- H(+) + ADP + 4-methyl-5-(2-phosphonatooxyethyl)thiazole(2-) <=> ATP + 5-(2-hydroxyethyl)-4-methylthiazole in the intracellular. ATP:4-methyl-5-(2-hydroxyethyl)-thiazole 2-phosphotransferase (EC 2.7.1.50), encoded by jhp0783 or MetaCyc_GJB9_796_MONOMER.
- L-cysteine zwitterion + [Enzyme]-cysteine <=> L-alanine zwitterion + [Enzyme]-S-sulfanylcysteine in the intracellular. L-cysteine:[ThiI] sulfurtransferase (EC 2.8.1.7), encoded by jhp0206.
- 2-Methyl-4-amino-5-hydroxymethylpyrimidine diphosphate + ADP <=> ATP + 4-amino-2-methyl-5-phosphonatomethylpyrimidine(2-) in the intracellular. ATP:4-amino-2-methyl-5-phosphomethylpyrimidine phosphotransferase (EC 2.7.4.7), encoded by jhp0782 or MetaCyc_GJB9_795_MONOMER.
- H(+) + 2-Methyl-4-amino-5-hydroxymethylpyrimidine diphosphate + 4-methyl-5-(2-phosphonatooxyethyl)thiazole(2-) <=> diphosphate(3-) + thiamine(1+) monophosphate(2-) in the intracellular. 2-methyl-4-amino-5-hydroxymethylpyrimidine-diphosphate:4-methyl-5-(2-phosphoethyl)-thiazole 2-methyl-4-aminopyridine-5-methenyltransferase (EC 2.5.1.3), encoded by jhp0781 or MetaCyc_GJB9_794_MONOMER.
- ATP + thiamine(1+) monophosphate(2-) <=> ADP + Thiamine diphosphate in the intracellular. ATP:thiamin-phosphate phosphotransferase (EC 2.7.4.16), no gene assigned.
- H(+) + pyruvate + D-glyceraldehyde 3-phosphate <=> CO(2) + 1-deoxy-D-xylulose 5-phosphate(2-) in the intracellular. 1-Deoxy-D-xylulose-5-phosphate pyruvate-lyase (carboxylating) (EC 2.2.1.7), encoded by jhp0328 or MetaCyc_GJB9_338_MONOMER.
- 2-(2-carboxy-4-methylthiazol-5-yl)ethyl phosphate <=> (R,Z)- 2-(2-carboxy-4-methylthiazol-5(2H)-ylidene)ethyl phosphate in the intracellular. 2-(2-carboxy-4-methylthiazol-5-yl)ethyl phosphate isomerase (EC 5.3.99.10), no gene assigned.

Genes: jhp1207, jhp0206, jhp0783, MetaCyc_GJB9_796_MONOMER, jhp0782, MetaCyc_GJB9_795_MONOMER, jhp0781, MetaCyc_GJB9_794_MONOMER, jhp0328, MetaCyc_GJB9_338_MONOMER